One subsystem of Cecum.out.p_ctg.gfa.seq.fa.len.circular.fa.045 (ParkinsonLab/ChickenGIT_modeling), a genome-scale metabolic model of an organism or community that the file does not name: 18 reactions and 7 genes.

- 2-Phospho-D-glycerate ⇌ H2O + Phosphoenolpyruvate in the cytosol. 2-phospho-D-glycerate hydro-lyase (phosphoenolpyruvate-forming) (EC 4.2.1.11), encoded by Cecum_out_p_ctg_gfa_seq_fa_len_circular__1475383_1476594.
- H+ + ADP + Phosphoenolpyruvate → ATP + Pyruvate in the cytosol. ATP:pyruvate 2-O-phosphotransferase (EC 2.7.1.40), encoded by Cecum_out_p_ctg_gfa_seq_fa_len_circular__258843_260255.
- H+ + Phosphoenolpyruvate + GDP → Pyruvate + GTP in the cytosol. GTP:pyruvate 2-O-phosphotransferase (EC 2.7.1.40), encoded by Cecum_out_p_ctg_gfa_seq_fa_len_circular__258843_260255.
- H+ + Phosphoenolpyruvate + CDP → Pyruvate + CTP in the cytosol. CTP:pyruvate 2-O-phosphotransferase (EC 2.7.1.40), encoded by Cecum_out_p_ctg_gfa_seq_fa_len_circular__258843_260255.
- H+ + UDP + Phosphoenolpyruvate → Pyruvate + UTP in the cytosol. UTP:pyruvate 2-O-phosphotransferase (EC 2.7.1.40), encoded by Cecum_out_p_ctg_gfa_seq_fa_len_circular__258843_260255.
- H+ + Phosphoenolpyruvate + IDP → Pyruvate + ITP in the cytosol. ITP:pyruvate 2-O-phosphotransferase (EC 2.7.1.40), encoded by Cecum_out_p_ctg_gfa_seq_fa_len_circular__258843_260255.
- H+ + Phosphoenolpyruvate + dADP → Pyruvate + dATP in the cytosol. dATP:pyruvate 2-O-phosphotransferase (EC 2.7.1.40), encoded by Cecum_out_p_ctg_gfa_seq_fa_len_circular__258843_260255.
- H+ + Phosphoenolpyruvate + dGDP → Pyruvate + dGTP in the cytosol. dGTP:pyruvate 2-O-phosphotransferase (EC 2.7.1.40), encoded by Cecum_out_p_ctg_gfa_seq_fa_len_circular__258843_260255.
- H+ + Phosphoenolpyruvate + NDP → Pyruvate + NTP in the cytosol. NTP:pyruvate O2-phosphotransferase (EC 2.7.1.40), encoded by Cecum_out_p_ctg_gfa_seq_fa_len_circular__258843_260255.
- D-fructose-1,6-bisphosphate ⇌ Glycerone-phosphate + Glyceraldehyde3-phosphate in the cytosol. D-fructose-1,6-bisphosphate D-glyceraldehyde-3-phosphate-lyase (glycerone-phosphate-forming) (EC 4.1.2.13, 4.1.2.7), encoded by Cecum_out_p_ctg_gfa_seq_fa_len_circular__1369585_1368743.
- Sedoheptulose 1,7-bisphosphate ⇌ Glycerone-phosphate + D-Erythrose4-phosphate in the cytosol. Sedoheptulose 1,7-bisphosphate D-glyceraldehyde-3-phosphate-lyase (EC 4.1.2.13, 4.1.2.7), encoded by Cecum_out_p_ctg_gfa_seq_fa_len_circular__1369585_1368743.
- D-fructose-1-phosphate ⇌ Glycerone-phosphate + D-Glyceraldehyde in the cytosol. D-Fructose 1-phosphate D-glyceraldehyde-3-phosphate-lyase (EC 4.1.2.13, 4.1.2.7), encoded by Cecum_out_p_ctg_gfa_seq_fa_len_circular__1369585_1368743.
- 1,6-di-O-phosphonato-beta-D-fructofuranose ⇌ Glycerone-phosphate + Glyceraldehyde3-phosphate in the cytosol. beta-D-fructose-1,6-bisphosphate D-glyceraldehyde-3-phosphate-lyase (glycerone-phosphate-forming) (EC 4.1.2.13, 4.1.2.7), encoded by Cecum_out_p_ctg_gfa_seq_fa_len_circular__1369585_1368743.
- H2O + NADP + Glyceraldehyde3-phosphate → 2 H+ + NADPH + 3-Phosphoglycerate in the cytosol. D-glyceraldehyde 3-phosphate:NADP+ oxidoreductase (EC 1.2.1.9), encoded by Cecum_out_p_ctg_gfa_seq_fa_len_circular__1159618_1158191.
- ATP + 3-Phosphoglycerate ⇌ ADP + 1,3-Bisphospho-D-glycerate in the cytosol. ATP:3-phospho-D-glycerate 1-phosphotransferase (EC 2.7.2.3), encoded by Cecum_out_p_ctg_gfa_seq_fa_len_circular__1314746_1313580.
- Phosphate + NAD + Glyceraldehyde3-phosphate ⇌ H+ + NADH + 1,3-Bisphospho-D-glycerate in the cytosol. D-Glyceraldehyde-3-phosphate:NAD+ oxidoreductase(phosphorylating) (EC 1.2.1.12), encoded by Cecum_out_p_ctg_gfa_seq_fa_len_circular__1315912_1314911.
- 2-Phospho-D-glycerate ⇌ 3-Phosphoglycerate in the cytosol. 2-Phospho-D-glycerate 2,3-phosphomutase (EC 5.4.2.12), encoded by Cecum_out_p_ctg_gfa_seq_fa_len_circular__1310105_1308609.
- 3-Phospho-D-erythronate ⇌ H2O + Phosphoenol-4-deoxy-3-tetrulosonate in the cytosol. 3-Phospho-D-erythronate hydro-lyase (EC 4.2.1.11), encoded by Cecum_out_p_ctg_gfa_seq_fa_len_circular__1475383_1476594.

Subsystem: glycolysis IV (plant cytosol)